iY75_1357 (pascalaldo/bigg_models_data): Inorganic Ion Transport and Metabolism
Organism: an organism or community that the file does not name
118 reactions and 79 genes.

- silver [cytosol] + H+ [extracellular space] -> H+ [cytosol] + silver [extracellular space]. silver transport out via proton antiport, encoded by Y75_p0559 and Y75_p0560 and Y75_p0561 and Y75_p0562.
- 2 Aerobactin + FADH2 -> 2 Fe2+ + 2 H+ + 2 aerobactin minus Fe3 + FAD in the cytosol. aerobactin reductase, no gene assigned.
- aerobactin minus Fe3 [cytosol] + H+ [periplasm] -> aerobactin minus Fe3 [periplasm] + H+ [cytosol]. aerobactin secretion (to periplasm), no gene assigned.
- Fe2+ [cytosol] + H+ [periplasm] -> Fe2+ [periplasm] + H+ [cytosol]. iron (Fe+2) transport out via proton antiport (periplasm), encoded by Y75_p3272.
- Fe2+ [periplasm] + ATP [cytosol] + H2O [cytosol] -> Fe2+ [cytosol] + ADP [cytosol] + Phosphate [cytosol] + H+ [cytosol]. iron (II) transport via ABC system (periplasm), encoded by Y75_p3767.
- Fe2+ [periplasm] + H+ [periplasm] -> Fe2+ [cytosol] + H+ [cytosol]. iron (II) transport in via proton symport (periplasm), encoded by Y75_p2358.
- Fe2+ [periplasm] -> Fe2+ [cytosol]. iron (+2) transport in via permease (no H+), encoded by Y75_p2966.
- 4 Fe2+ + O2 + 4 H+ -> 2 H2O + 4 Fe3+ in the periplasm. ferroxidase (EC 1.16.3.1), encoded by Y75_p0120.
- ATP [cytosol] + H2O [cytosol] + Fe3+ [periplasm] -> Phosphate [cytosol] + ADP [cytosol] + Fe3+ [cytosol] + H+ [cytosol]. iron (III) transport via ABC system (periplasm to cytoplasm) (EC 3.6.3.30), no gene assigned.
- Reduced FMN + 2 Aerobactin -> 2 Fe2+ + FMN + 2 H+ + 2 aerobactin minus Fe3 in the cytosol. aerobactin reductase, no gene assigned.
- 2 Aerobactin + Reduced riboflavin -> 2 Fe2+ + Riboflavin + 2 aerobactin minus Fe3 + 2 H+ in the cytosol. aerobactin reductase, no gene assigned.
- aerobactin minus Fe3 + Fe3+ -> Aerobactin in the extracellular space. aerobactin Fe-loading reaction (spontaneous), spontaneous (no gene).
- Calcium [cytosol] + H+ [periplasm] -> Calcium [periplasm] + H+ [cytosol]. calcium (Ca+2) transport out via proton antiport (periplasm), encoded by Y75_p1191.
- Sodium [periplasm] + Calcium [cytosol] <-> Calcium [periplasm] + Sodium [cytosol]. calcium / sodium antiporter (1:1), encoded by Y75_p3116.
- 2 Chloride [periplasm] + H+ [cytosol] -> 2 Chloride [cytosol] + H+ [periplasm]. chloride transport out via proton antiport (2:1) (periplasm), encoded by Y75_p0152 or Y75_p1568.
- FADH2 + 2 coprogen -> 2 Fe2+ + 2 coprogen unloaded (no Fe(III)) + FAD + 2 H+ in the cytosol. coprogen(Fe(III)) reductase, no gene assigned.
- coprogen unloaded (no Fe(III)) [cytosol] + H+ [periplasm] -> coprogen unloaded (no Fe(III)) [periplasm] + H+ [cytosol]. coprogen unloaded secretion, no gene assigned.
- coprogen unloaded (no Fe(III)) [periplasm] + H+ [periplasm] -> coprogen unloaded (no Fe(III)) [extracellular space] + H+ [cytosol]. coprogen unloaded secretion (extracellular), no gene assigned.
- coprogen unloaded (no Fe(III)) + Fe3+ -> coprogen in the extracellular space. coprogen Fe-loading reaction (spontaneaous), spontaneous (no gene).
- Reduced FMN + 2 coprogen -> 2 Fe2+ + FMN + 2 coprogen unloaded (no Fe(III)) + 2 H+ in the cytosol. coprogen(Fe(III)) reductase, no gene assigned.
- Reduced riboflavin + 2 coprogen -> 2 Fe2+ + Riboflavin + 2 coprogen unloaded (no Fe(III)) + 2 H+ in the cytosol. coprogen(Fe(III)) reductase, no gene assigned.
- Cu+ [cytosol] + ATP [cytosol] + H2O [cytosol] -> Cu+ [periplasm] + H+ [cytosol] + Phosphate [cytosol] + ADP [cytosol]. Copper (Cu +1) ABC transporter (periplasm) (EC 3.6.3.54), encoded by Y75_p0471.
- 4 Cu+ + O2 + 4 H+ -> 4 Cu2+ + 2 H2O in the periplasm. Cuprous Oxidase (Cu+1) (EC 1.16.3), encoded by Y75_p0120.
- Cu2+ [periplasm] -> Cu2+ [cytosol]. copper transport in via permease (no H+), encoded by Y75_p2966.
- ATP [cytosol] + Cu2+ [cytosol] + H2O [cytosol] -> Cu2+ [periplasm] + ADP [cytosol] + H+ [cytosol] + Phosphate [cytosol]. Copper (Cu+2) ABC transporter (periplasm) (EC 3.6.3, 3.6.3.4), encoded by Y75_p3709.
- Thiosulfate + Hydrogen cyanide -> Thiocyanate + Sulfite + H+ in the periplasm. Cyanide sulfurtransferase (periplasmic) (EC 2.8.1.1), encoded by Y75_p1283.
- Reduced FMN + O2 + Isethionic acid -> Glycolaldehyde + FMN + H2O + Sulfite + H+ in the cytosol. FMNH2-dependent monooxygenase (EC 1.14.14.5), encoded by Y75_p0907.
- Reduced FMN + methanesulfonate + O2 -> Formaldehyde + H+ + H2O + Sulfite + FMN in the cytosol. FMNH2-dependent monooxygenase (methanesulfonate) (EC 1.14.14.34, 1.14.14.5, 1.14.14.), encoded by Y75_p0907.
- Reduced FMN + ethanesulfonate + O2 -> FMN + Acetaldehyde + H2O + Sulfite + H+ in the cytosol. FMNH2-dependent monooxygenase (ethanesulfonate), encoded by Y75_p0907.
- butanesulfonate + Reduced FMN + O2 -> Butanal + H+ + H2O + Sulfite + FMN in the cytosol. FMNH2-dependent monooxygenase (butanesulfonate) (EC 1.14.14.5), encoded by Y75_p0907.
- Reduced FMN + sulfoacetate + O2 -> Glyoxylate + FMN + H2O + Sulfite + H+ in the cytosol. FMNH2-dependent monooxygenase (sulfoacetate), encoded by Y75_p0907.
- ATP [cytosol] + H2O [cytosol] + Fe(III)dicitrate [periplasm] -> Fe3+ [cytosol] + H+ [cytosol] + 2 Citrate [cytosol] + ADP [cytosol] + Phosphate [cytosol]. iron transport from ferric-dicitrate via ABC system (periplasm), encoded by Y75_p4173 and Y75_p4172 and Y75_p4171 and Y75_p4170.
- ATP [cytosol] + H2O [cytosol] + ferric 2,3-dihydroxybenzoylserine [periplasm] -> ferric 2,3-dihydroxybenzoylserine [cytosol] + ADP [cytosol] + Phosphate [cytosol] + H+ [cytosol]. ferric 2,3-dihydroxybenzoylserine transport via ABC system (periplasm), encoded by Y75_p0581 and Y75_p0577 and Y75_p0579 and Y75_p0578.
- ferric 2,3-dihydroxybenzoylserine -> 2,3-dihydroxybenzoylserine + Fe3+ in the cytosol. release of Fe(III) from ferric 2,3-dihydroxybenzoylserine, no gene assigned.
- Fe(III)hydroxamate [periplasm] + ATP [cytosol] + H2O [cytosol] -> Fe(III)hydroxamate [cytosol] + Phosphate [cytosol] + ADP [cytosol] + H+ [cytosol]. ferric-dicitrate transport via ABC system (periplasm), encoded by Y75_p0150 and Y75_p0148 and Y75_p0149.
- 2 Fe(III)hydroxamate + FADH2 -> 2 Fe2+ + FAD + 2 Fe(III)hydoxamate, unloaded + 2 H+ in the cytosol. Fe(III)hydroxamate reductase, no gene assigned.
- Fe(III)hydoxamate, unloaded [cytosol] + H+ [periplasm] -> Fe(III)hydoxamate, unloaded [periplasm] + H+ [cytosol]. Fe(III)hydroxamate unloaded secretion, no gene assigned.
- Fe(III)hydoxamate, unloaded [periplasm] + H+ [periplasm] -> Fe(III)hydoxamate, unloaded [extracellular space] + H+ [cytosol]. Fe(III)hydroxamate unloaded secretion (extracellular), no gene assigned.
- Fe(III)hydoxamate, unloaded + Fe3+ -> Fe(III)hydroxamate in the extracellular space. Fe(III) hydroxamate Fe-loading reaction (spontaneaous), spontaneous (no gene).
- Reduced FMN + 2 Fe(III)hydroxamate -> 2 Fe2+ + FMN + 2 Fe(III)hydoxamate, unloaded + 2 H+ in the cytosol. Fe(III)hydroxamate reductase, no gene assigned.
- 2 Fe(III)hydroxamate + Reduced riboflavin -> 2 Fe2+ + Riboflavin + 2 Fe(III)hydoxamate, unloaded + 2 H+ in the cytosol. Fe(III)hydroxamate reductase, no gene assigned.
- ATP [cytosol] + Ferrichrome [periplasm] + H2O [cytosol] -> H+ [cytosol] + Ferrichrome [cytosol] + Phosphate [cytosol] + ADP [cytosol]. ferrichrome transport via ABC system (periplasm) (EC 3.6.3.34), encoded by Y75_p0150 and Y75_p0148 and Y75_p0149.
- 2 Ferrichrome + FADH2 -> 2 Fe2+ + 2 Ferrichrome minus Fe(III) + FAD + 2 H+ in the cytosol. Ferrichrome reductase, no gene assigned.
- Ferrichrome minus Fe(III) [cytosol] + H+ [periplasm] -> Ferrichrome minus Fe(III) [periplasm] + H+ [cytosol]. ferrichrome (minus Fe) secretion (to periplasm), no gene assigned.
- Ferrichrome minus Fe(III) [periplasm] + H+ [periplasm] -> Ferrichrome minus Fe(III) [extracellular space] + H+ [cytosol]. ferrichrome (minus Fe) secretion (to extracellular), no gene assigned.
- Ferrichrome minus Fe(III) + Fe3+ -> Ferrichrome in the extracellular space. ferrichrome Fe(III)-loading reaction (spontaneous), spontaneous (no gene).
- Reduced FMN + 2 Ferrichrome -> 2 Fe2+ + 2 Ferrichrome minus Fe(III) + FMN + 2 H+ in the cytosol. Ferrichrome reductase, no gene assigned.
- 2 Ferrichrome + Reduced riboflavin -> 2 Fe2+ + 2 Ferrichrome minus Fe(III) + Riboflavin + 2 H+ in the cytosol. Ferrichrome reductase, no gene assigned.
- Fe-enterobactin [periplasm] + ATP [cytosol] + H2O [cytosol] -> Fe-enterobactin [cytosol] + H+ [cytosol] + Phosphate [cytosol] + ADP [cytosol]. Fe-enterobactin transport via ABC system (periplasm) (EC 3.6.3.34), encoded by Y75_p0581 and Y75_p0577 and Y75_p0579 and Y75_p0578.
- Fe-enterobactin + 3 H2O -> 3 2,3-dihydroxybenzoylserine + Fe3+ + 3 H+ in the cytosol. Enterochelin Esterase (Fe containing), encoded by Y75_p0573.
- 2 Fe-enterobactin + FADH2 -> 2 Fe2+ + 2 Enterochelin + FAD + 2 H+ in the cytosol. Fe-enterobactin reduction (Fe(III)-unloading), no gene assigned.
- Enterochelin + 3 H2O -> 3 2,3-dihydroxybenzoylserine + 3 H+ in the cytosol. Enterochelin Esterase (EC 3.1.1), encoded by Y75_p0573.
- Enterochelin + H2O -> 2-3-dihydroxybenzoylserine trimer in the cytosol. enterobactin hydrolase, encoded by Y75_p0573.
- Reduced FMN + 2 Fe-enterobactin -> 2 Enterochelin + 2 Fe2+ + FMN + 2 H+ in the cytosol. Fe-enterobactin reduction (Fe(III)-unloading), no gene assigned.
- 2 Fe-enterobactin + Reduced riboflavin -> 2 Enterochelin + 2 Fe2+ + Riboflavin + 2 H+ in the cytosol. Fe-enterobactin reduction (Fe(III)-unloading), no gene assigned.
- Enterochelin [periplasm] + H+ [periplasm] -> Enterochelin [extracellular space] + H+ [cytosol]. enterochelin transport (secretion periplasm), encoded by Y75_p2961.
- Enterochelin + Fe3+ -> Fe-enterobactin in the extracellular space. enterobactin Fe(III) binding (spontaneous), spontaneous (no gene).
- ATP [cytosol] + H2O [cytosol] + ferroxamine [periplasm] -> ferroxamine [cytosol] + H+ [cytosol] + Phosphate [cytosol] + ADP [cytosol]. ferroxamine transport via ABC system (periplasm), encoded by Y75_p0150 and Y75_p0148 and Y75_p0149.
- 2 ferroxamine + FADH2 -> 2 Fe2+ + 2 ferroxamine minus Fe(3) + FAD + 2 H+ in the cytosol. ferroxamine reductase, encoded by Y75_p4252.
- H+ [periplasm] + ferroxamine minus Fe(3) [cytosol] -> ferroxamine minus Fe(3) [periplasm] + H+ [cytosol]. ferroxamine (minus Fe3) secretion (to periplasm), no gene assigned.
- ferroxamine minus Fe(3) [periplasm] + H+ [periplasm] -> H+ [cytosol] + ferroxamine minus Fe(3) [extracellular space]. ferroxamine (minus Fe3) secretion (to extracellular), no gene assigned.
- ferroxamine minus Fe(3) + Fe3+ -> ferroxamine in the extracellular space. ferroxamine Fe3-loading reaction (spontaneous), spontaneous (no gene).
- Reduced FMN + 2 ferroxamine -> 2 Fe2+ + FMN + 2 H+ + 2 ferroxamine minus Fe(3) in the cytosol. ferroxamine reductase, encoded by Y75_p4252.
- 2 ferroxamine + Reduced riboflavin -> 2 Fe2+ + 2 H+ + Riboflavin + 2 ferroxamine minus Fe(3) in the cytosol. ferroxamine reductase, encoded by Y75_p4252.
- Hydrogen sulfide + 2 O2 -> Sulfate + 2 H+ in the cytosol. Hydrogen sulfide oxidation, no gene assigned.
- Hg2+ [cytosol] + ATP [cytosol] + H2O [cytosol] -> H+ [cytosol] + Phosphate [cytosol] + ADP [cytosol] + Hg2+ [periplasm]. Mercury (Hg+2) ABC transporter (periplasm), encoded by Y75_p3709.
- Hg2+ [cytosol] + H+ [periplasm] -> H+ [cytosol] + Hg2+ [periplasm]. mercury (Hg+2) transport out via proton antiport (periplasm), encoded by Y75_p3272.
- magnesium [periplasm] + 2 H+ [cytosol] <-> magnesium [cytosol] + 2 H+ [periplasm]. magnesium (Mg+2) transport in/out via proton antiport (periplasm), no gene assigned.
- magnesium [periplasm] -> magnesium [cytosol]. magnesium (+2) transport in via diffusion, encoded by Y75_p3362.
- magnesium [periplasm] + ATP [cytosol] + H2O [cytosol] -> H+ [cytosol] + ADP [cytosol] + magnesium [cytosol] + Phosphate [cytosol]. Magnesium (Mg+2) ABC transporter (ubtake, periplasm) (EC 3.6.3.2), encoded by Y75_p4127.
- ATP [cytosol] + Molybdate [periplasm] + H2O [cytosol] -> H+ [cytosol] + Molybdate [cytosol] + ADP [cytosol] + Phosphate [cytosol]. molybdate transport via ABC system (periplasm) (EC 3.6.3.29), encoded by (Y75_p0736 and Y75_p0737 and Y75_p0738) or (Y75_p2383 and Y75_p2385 and Y75_p2384 and Y75_p3270) or (Y75_p2383 and Y75_p2386 and Y75_p2385 and Y75_p2384).
- Nitrous oxide [periplasm] <-> Nitrous oxide [cytosol]. nitrious oxide transport (diffusion), spontaneous (no gene).
- 3 H+ [periplasm] + 2 Sodium [cytosol] -> 2 Sodium [periplasm] + 3 H+ [cytosol]. sodium proton antiporter (H:NA is 1.5) (periplasm), encoded by Y75_p1158.
- Sodium [cytosol] + 2 H+ [periplasm] -> Sodium [periplasm] + 2 H+ [cytosol]. sodium proton antiporter (H:NA is 2) (periplasm), encoded by Y75_p0019.
- H+ [periplasm] + Sodium [cytosol] -> Sodium [periplasm] + H+ [cytosol]. sodium transport out via proton antiport (cytoplasm to periplasm), encoded by Y75_p0815 or Y75_p1191.
- Ammonium [periplasm] <-> Ammonium [cytosol]. ammonia reversible transport (periplasm), encoded by Y75_p0439 (can also be spontaneous).
- Nitric oxide [periplasm] <-> Nitric oxide [cytosol]. NO transport (diffusion), spontaneous (no gene).
- O2 [periplasm] <-> O2 [cytosol]. o2 transport via diffusion (periplasm), spontaneous (no gene).
- H+ [periplasm] + Phosphate [periplasm] <-> Phosphate [cytosol] + H+ [cytosol]. phosphate reversible transport via symport (periplasm), encoded by Y75_p2916.
- ATP [cytosol] + Phosphate [periplasm] + H2O [cytosol] -> 2 Phosphate [cytosol] + ADP [cytosol] + H+ [cytosol]. phosphate transport via ABC system (uptake, periplasm) (EC 3.6.3.27), encoded by Y75_p3442 and Y75_p3443 and Y75_p3441 and Y75_p3440.
- Selenate [periplasm] + 2 H+ [periplasm] -> Selenate [cytosol] + 2 H+ [cytosol]. selenate transport via proton symport (periplasm), encoded by Y75_p2383 and Y75_p2386 and Y75_p2385 and Y75_p2384.
- Menaquinol 8 + Selenate -> Menaquinone 8 + selenite + H2O in the cytosol. selenate reductase, encoded by Y75_p1563 and Y75_p1564 and Y75_p1565 and Y75_p1566.
- selenite + 4 Reduced glutathione + 2 H+ -> Selenodiglutathione + Oxidized glutathione + 3 H2O in the cytosol. selenate glutathione reductase, no gene assigned.
- Selenodiglutathione + NADPH + H+ -> NADP+ + Glutathiolselenolate + Reduced glutathione in the cytosol. selenate glutathione reductase II, no gene assigned.
- Glutathiolselenolate + NADPH -> Selenide + NADP+ + Reduced glutathione in the cytosol. selenate glutathione reductase III, no gene assigned.
- arsenate + 2 Reduced glutathione -> arsenite + Oxidized glutathione + H2O in the cytosol. arsenate reductase (EC 1.20.4.1), encoded by Y75_p3674 and Y75_p1034.
- H+ [periplasm] + selenite [periplasm] -> selenite [cytosol] + H+ [cytosol]. selenite transport via proton symport (periplasm), encoded by Y75_p2383 and Y75_p2386 and Y75_p2385 and Y75_p2384.
- sulfur dioxide [periplasm] <-> sulfur dioxide [cytosol]. SO2 transport via diffusion (periplasm), spontaneous (no gene).
- Sulfate [periplasm] + H+ [periplasm] -> Sulfate [cytosol] + H+ [cytosol]. sulfate transport in via proton symport (periplasm to cytoplasm), encoded by Y75_p1178.
- Sulfate [periplasm] + ATP [cytosol] + H2O [cytosol] -> Sulfate [cytosol] + Phosphate [cytosol] + ADP [cytosol] + H+ [cytosol]. sulfate transport via ABC system (periplasm) (EC 3.6.3.25), encoded by (Y75_p2383 and Y75_p2386 and Y75_p2385 and Y75_p2384) or (Y75_p0736 and Y75_p0737 and Y75_p0738) or (Y75_p2383 and Y75_p2385 and Y75_p2384 and Y75_p3270).
- Thiosulfate [periplasm] + ATP [cytosol] + H2O [cytosol] -> ADP [cytosol] + Phosphate [cytosol] + Thiosulfate [cytosol] + H+ [cytosol]. thiosulfate transport via ABC system (periplasm) (EC 3.6.3.25), encoded by (Y75_p2383 and Y75_p2386 and Y75_p2385 and Y75_p2384) or (Y75_p2383 and Y75_p2385 and Y75_p2384 and Y75_p3270).
- ATP [cytosol] + H2O [cytosol] + tungstate [periplasm] -> H+ [cytosol] + Phosphate [cytosol] + tungstate [cytosol] + ADP [cytosol]. tungstate transport via ABC system (periplasm) (EC 3.6.3.55), encoded by Y75_p0736 and Y75_p0737 and Y75_p0738.
- Enterochelin [periplasm] + H+ [periplasm] -> Enterochelin [extracellular space] + H+ [cytosol]. Enterobactin secretion, encoded by Y75_p2961.
- Salmochelin-S4-Fe-III [periplasm] + ATP [cytosol] + H2O [cytosol] -> Salmochelin-S4-Fe-III [cytosol] + Phosphate [cytosol] + ADP [cytosol] + H+ [cytosol]. Salmochelin S4 Fe III transport via ABC system periplasm, encoded by Y75_p0581 and Y75_p0577 and Y75_p0579 and Y75_p0578.
- Salmochelin-S4 + Fe3+ -> Salmochelin-S4-Fe-III in the extracellular space. Salmochelin S4 Fe III binding spontaneous, spontaneous (no gene).
- Salmochelin-S2 + Fe3+ -> Salmochelin-S2-Fe-III in the extracellular space. Salmochelin s2 Fe III sequestration, spontaneous (no gene).
- ATP [cytosol] + H2O [cytosol] + Salmochelin-S2-Fe-III [periplasm] -> Salmochelin-S2-Fe-III [cytosol] + Phosphate [cytosol] + ADP [cytosol] + H+ [cytosol]. Salmochelin s2 Fe III transport via ABC system periplasm, encoded by Y75_p0581 and Y75_p0577 and Y75_p0579 and Y75_p0578.
- Cadmium [cytosol] + ATP [cytosol] + H2O [cytosol] -> ADP [cytosol] + Cadmium [periplasm] + Phosphate [cytosol] + H+ [cytosol]. Cadmium (Cd+2) ABC transporter (periplasm) (EC 3.6.3.3, 3.6.3.46), encoded by Y75_p3709.
- Cadmium [periplasm] -> Cadmium [cytosol]. cadmium (+2) transport in via permease (no H+), encoded by Y75_p2966.
- Cadmium [cytosol] + H+ [periplasm] -> Cadmium [periplasm] + H+ [cytosol]. cadmium (Cd+2) transport out via proton antiport (periplasm), encoded by Y75_p3272 or Y75_p0725.
- ATP [cytosol] + H2O [cytosol] + Co2+ [cytosol] -> Phosphate [cytosol] + ADP [cytosol] + H+ [cytosol] + Co2+ [periplasm]. Cobalt (Co+2) ABC transporter (periplasm), encoded by Y75_p3709.
- Co2+ [periplasm] -> Co2+ [cytosol]. cobalt transport in via permease (no H+), encoded by Y75_p2966 or Y75_p3362.
- Co2+ [cytosol] + H+ [periplasm] -> H+ [cytosol] + Co2+ [periplasm]. cobalt (Co+2) transport out via proton antiport (periplasm), encoded by Y75_p0725 or Y75_p3272.
- potassium [periplasm] + ATP [cytosol] + H2O [cytosol] -> potassium [cytosol] + Phosphate [cytosol] + ADP [cytosol] + H+ [cytosol]. Potassium ABC transporter (periplasm) (EC 3.6.3.10, 3.6.3.12), encoded by Y75_p0677 and Y75_p0676 and Y75_p0675.
- potassium [cytosol] + H+ [periplasm] -> potassium [periplasm] + H+ [cytosol]. potassium transport out via proton antiport (periplasm), encoded by Y75_p1191 or Y75_p0815 or Y75_p3825 or Y75_p0047.
- potassium [periplasm] + H+ [periplasm] -> potassium [cytosol] + H+ [cytosol]. potassium transport in via proton symport (periplasm), encoded by (Y75_p1266 and Y75_p3887 and Y75_p3331) or Y75_p1224 or (Y75_p1266 and Y75_p3887 and Y75_p1342) or Y75_p3420.
- H+ [periplasm] + Mn2+ [cytosol] -> Mn2+ [periplasm] + H+ [cytosol]. manganese (Mn+2) transport out via proton antiport (periplasm), encoded by Y75_p3272 or Y75_p0725.
- Mn2+ [periplasm] -> Mn2+ [cytosol]. manganese transport in via permease (no H+), encoded by Y75_p2966.
- nickel [cytosol] + ATP [cytosol] + H2O [cytosol] -> nickel [periplasm] + Phosphate [cytosol] + ADP [cytosol] + H+ [cytosol]. Nickle (Ni+2) ABC transporter (periplasm) (EC 3.6.3.24), encoded by Y75_p3709.
- nickel [periplasm] -> nickel [cytosol]. nickel (+2) transport in via permease (no H+), encoded by Y75_p3362.
- nickel [cytosol] + H+ [periplasm] -> nickel [periplasm] + H+ [cytosol]. nickle (Ni+2) transport out via proton antiport (periplasm), encoded by Y75_p3272 or Y75_p0725.
- nickel [periplasm] + ATP [cytosol] + H2O [cytosol] -> nickel [cytosol] + ADP [cytosol] + H+ [cytosol] + Phosphate [cytosol]. nickel transport via ABC system (uptake, periplasm) (EC 3.6.3.24), encoded by (Y75_p3702 and Y75_p3701 and Y75_p3700 and Y75_p3699 and Y75_p3698) or Y75_p4127.
- Nitrite [periplasm] + H+ [periplasm] <-> Nitrite [cytosol] + H+ [cytosol]. nitrite transport in via proton symport, reversible (periplasm), encoded by Y75_p3808 or Y75_p1198.
- Nitrate [periplasm] + Nitrite [cytosol] -> Nitrate [cytosol] + Nitrite [periplasm]. nitrate transport in via nitrite antiport (periplasm), encoded by Y75_p1198.
- Zinc [cytosol] + ATP [cytosol] + H2O [cytosol] -> Zinc [periplasm] + Phosphate [cytosol] + ADP [cytosol] + H+ [cytosol]. Zinc (Zn+2) ABC transporter, efflux (periplasm) (EC 3.6.3.5), encoded by Y75_p3709.
- Zinc [periplasm] -> Zinc [cytosol]. zinc transport in via permease (no H+), encoded by Y75_p2966.
- Zinc [cytosol] + H+ [periplasm] -> Zinc [periplasm] + H+ [cytosol]. zinc (Zn+2) transport out via proton antiport (periplasm), encoded by Y75_p3272 or Y75_p0725.
- Zinc [periplasm] + ATP [cytosol] + H2O [cytosol] -> Zinc [cytosol] + H+ [cytosol] + Phosphate [cytosol] + ADP [cytosol]. zinc (Zn+2) transport via ABC system (periplasm) (EC 3.6.3.5), encoded by Y75_p1833 and Y75_p1835 and Y75_p1834.

Genes: Y75_p0559, Y75_p0560, Y75_p0561, Y75_p0562, Y75_p3674, Y75_p1034, Y75_p1191, Y75_p3116, Y75_p3709, Y75_p3272, Y75_p0725, Y75_p2966, Y75_p0152, Y75_p1568, Y75_p3362, Y75_p0120, Y75_p0471, Y75_p1283, Y75_p0573, Y75_p0907, Y75_p3767, Y75_p2358, Y75_p4173, Y75_p4172, Y75_p4171, Y75_p4170, Y75_p0581, Y75_p0577, Y75_p0579, Y75_p0578, Y75_p0150, Y75_p0148, Y75_p0149, Y75_p2961, Y75_p4252, Y75_p0677, Y75_p0676, Y75_p0675, Y75_p1266, Y75_p3887, Y75_p3331, Y75_p1224, Y75_p1342, Y75_p3420, Y75_p0815, Y75_p3825, Y75_p0047, Y75_p4127, Y75_p0736, Y75_p0737, Y75_p0738, Y75_p2383, Y75_p2385, Y75_p2384, Y75_p3270, Y75_p2386, Y75_p1158, Y75_p0019, Y75_p0439, Y75_p3702, Y75_p3701, Y75_p3700, Y75_p3699, Y75_p3698, Y75_p3808, Y75_p1198, Y75_p2916, Y75_p3442, Y75_p3443, Y75_p3441, Y75_p3440, Y75_p1563, Y75_p1564, Y75_p1565, Y75_p1566, Y75_p1178, Y75_p1833, Y75_p1835, Y75_p1834